F3R08 (sirno/niche_expansion_data): Purine and Pyrimidine Biosynthesis
Organism: an organism or community that the file does not name
21 reactions and 24 genes.
The model file names no subsystems; reactions are grouped by the subsystem or pathway that their identifiers have in BiGG, VMH, KEGG or MetaCyc, so a group may be only a fragment of its pathway.

reaction | equation | compartment | EC | gene rule | PMID
Adenylosuccinate synthase | L-Aspartate + GTP + IMP → N6-(1,2-Dicarboxyethyl)-AMP + GDP + 2 H+ + Phosphate | cytosol | 6.3.4.4 | SEED_fig_6666666_304738_peg_982 | -
Adenylsuccinate lyase | N6-(1,2-Dicarboxyethyl)-AMP ⇌ AMP + Fumarate | cytosol | 4.3.2.2 | SEED_fig_6666666_304738_peg_289 | -
Adenylosuccinate lyase | (S)-2-[5-Amino-1-(5-phospho-D-ribosyl)imidazole-4-carboxamido]succinate ⇌ 5-Amino-1-(5-Phospho-D-ribosyl)imidazole-4-carboxamide + Fumarate | cytosol | 4.3.2.2 | SEED_fig_6666666_304738_peg_289 | -
Phosphoribosylaminoimidazolecarboxamide formyltransferase | 10-Formyltetrahydrofolate + 5-Amino-1-(5-Phospho-D-ribosyl)imidazole-4-carboxamide ⇌ 5-Formamido-1-(5-phospho-D-ribosyl)imidazole-4-carboxamide + 5,6,7,8-Tetrahydrofolate | cytosol | 2.1.2.3 | SEED_fig_6666666_304738_peg_1734 | -
IMP cyclohydrolase | H2O + IMP ⇌ 5-Formamido-1-(5-phospho-D-ribosyl)imidazole-4-carboxamide | cytosol | 3.5.4.10 | SEED_fig_6666666_304738_peg_1734 | -
Phosphoribosylglycinamide formyltransferase | 10-Formyltetrahydrofolate + N1-(5-Phospho-D-ribosyl)glycinamide ⇌ N2-Formyl-N1-(5-phospho-D-ribosyl)glycinamide + H+ + 5,6,7,8-Tetrahydrofolate | cytosol | 2.1.2.2 | SEED_fig_6666666_304738_peg_1051 | -
Phosphoribosylformylglycinamidine synthase | ATP + N2-Formyl-N1-(5-phospho-D-ribosyl)glycinamide + L-Glutamine + H2O → ADP + 2-(Formamido)-N1-(5-phospho-D-ribosyl)acetamidine + L-Glutamate + H+ + Phosphate | cytosol | 6.3.5.3 | SEED_fig_6666666_304738_peg_1118 or SEED_fig_6666666_304738_peg_2682 | -
Phosphoribosylaminoimidazole synthase | ATP + 2-(Formamido)-N1-(5-phospho-D-ribosyl)acetamidine → ADP + 5-amino-1-(5-phospho-D-ribosyl)imidazole + 2 H+ + Phosphate | cytosol | 6.3.3.1 | SEED_fig_6666666_304738_peg_1052 | -
Aspartate carbamoyltransferase | L-Aspartate + Carbamoyl phosphate → N-Carbamoyl-L-aspartate + H+ + Phosphate | cytosol | 2.1.3.2 | SEED_fig_6666666_304738_peg_1471 | -
Dihydroorotase | (S)-Dihydroorotate + H2O ⇌ N-Carbamoyl-L-aspartate + H+ | cytosol | 3.5.2.3 | SEED_fig_6666666_304738_peg_1097 or SEED_fig_6666666_304738_peg_1472 or SEED_fig_6666666_304738_peg_3074 | -
CTP synthase (glutamine) | ATP + L-Glutamine + H2O + UTP → ADP + CTP + L-Glutamate + 2 H+ + Phosphate | cytosol | 6.3.4.2 | SEED_fig_6666666_304738_peg_1025 | -
Dihydoorotic acid dehydrogenase  irreversible | (S)-Dihydroorotate + O2 → Hydrogen peroxide + Orotate | cytosol | 1.3.99.11 | SEED_fig_6666666_304738_peg_3886 | -
Orotate phosphoribosyltransferase | Orotidine 5'-phosphate + Diphosphate ⇌ Orotate + 5-Phospho-alpha-D-ribose 1-diphosphate | cytosol | 2.4.2.10 | SEED_fig_6666666_304738_peg_2976 | -
Glutamine phosphoribosyldiphosphate amidotransferase | L-Glutamine + H2O + 5-Phospho-alpha-D-ribose 1-diphosphate → L-Glutamate + Diphosphate + 5-Phospho-beta-D-ribosylamine | cytosol | 2.4.2.14 | SEED_fig_6666666_304738_peg_514 | -
Phosphoribosylglycinamide synthase | ATP + Glycine + 5-Phospho-beta-D-ribosylamine ⇌ ADP + N1-(5-Phospho-D-ribosyl)glycinamide + H+ + Phosphate | cytosol | 6.3.4.13 | SEED_fig_6666666_304738_peg_1733 | -
GAR transformylase-T | ATP + Formate + N1-(5-Phospho-D-ribosyl)glycinamide → ADP + N2-Formyl-N1-(5-phospho-D-ribosyl)glycinamide + H+ + Phosphate | cytosol | 2.1.2.- | SEED_fig_6666666_304738_peg_1125 | -
IMP dehydrogenase | H2O + IMP + NAD+ → H+ + NADH + Xanthosine 5'-phosphate | cytosol | 1.1.1.205 | SEED_fig_6666666_304738_peg_1006 or SEED_fig_6666666_304738_peg_324 | -
GMP synthase | ATP + Ammonium + Xanthosine 5'-phosphate → AMP + GMP + 2 H+ + Diphosphate | cytosol | 6.3.5.2 | SEED_fig_6666666_304738_peg_1557 | -
GMP synthase | ATP + L-Glutamine + H2O + Xanthosine 5'-phosphate → AMP + L-Glutamate + GMP + 2 H+ + Diphosphate | cytosol | 6.3.5.2 | SEED_fig_6666666_304738_peg_1557 or SEED_fig_6666666_304738_peg_2697 or SEED_fig_6666666_304738_peg_325 | -
Orotidine-5'-phosphate decarboxylase | H+ + Orotidine 5'-phosphate → CO2 + UMP | cytosol | 4.1.1.23 | SEED_fig_6666666_304738_peg_3890 | -
Phosphoribosylaminoimidazolesuccinocarboxamide synthase | 5-amino-1-(5-phospho-D-ribosyl)imidazole-4-carboxylate + L-Aspartate + ATP → (S)-2-[5-Amino-1-(5-phospho-D-ribosyl)imidazole-4-carboxamido]succinate + ADP + H+ + Phosphate | cytosol | 6.3.2.6 | SEED_fig_6666666_304738_peg_370 | -